Phosphatidylethanolamine Biosynthesis PE(20:4(5Z,8Z,11Z,14Z)/18:1(9Z)) (PW152347)

Organism: Bos taurus
Category: Metabolic
Propagated by homology from PW016427

Description:
Phosphatidylethanolamines (PE) are a class of phospholipids that incorporate a phosphoric acid headgroup into a diacylglycerol backbone. They are the second most abundant phospholipid in eukaryotic cell membranes, and contrary to phosphatidylcholine, it is concentrated with phosphatidylserine in the cell membrane's inner leaflet. In Homo sapiens, there exist two phosphatidylethanolamine biosynthesis pathways. In the visualization, all enzymes that are dark green in colour are membrane-localized. The first pathway synthesizes phosphatidylethanolamine from ethanolamine via the Kennedy pathway. First, the cytosol-localized enzyme choline/ethanolamine kinase catalyzes the conversion of choline into phosphocholine. Second, choline-phosphate cytidylyltransferase, localized to the endoplasmic reticulum membrane, catalyzes the conversion of phosphocholine to CDP-choline. Last, choline/ethanolaminephosphotransferase catalyzes phosphatidylcholine biosynthesis from CDP-choline. It requires either magnesium or manganese ions as cofactors. Phosphatidylethanolamine is also synthesized from phosphatidylserine at the mitochondrial inner membrane by phosphatidylserine decarboxylase. Phosphatidylserine, itself, is synthesized using a base-exchange reaction with phosphatidylcholine. This reaction is catalyzed by phosphatidylserine synthase which is located in the endoplasmic reticulum membrane.

Reactions among these elements:
1. Ethanolamine + Adenosine triphosphate => O-Phosphoethanolamine + Adenosine diphosphate + Hydrogen Ion; enzyme: Choline/ethanolamine kinase
2. Cytidine triphosphate + O-Phosphoethanolamine => Pyrophosphate + CDP-ethanolamine; enzyme: Ethanolamine-phosphate cytidylyltransferase (PCYT2)
3. CDP-ethanolamine + DG(20:4(5Z,8Z,11Z,14Z)/18:1(9Z)/0:0) => Cytidine monophosphate + PE(20:4(5Z,8Z,11Z,14Z)/18:1(9Z)); enzyme: Choline/ethanolaminephosphotransferase
4. PC(20:4(5Z,8Z,11Z,14Z)/18:1(9Z)) + L-Serine => Choline + PS(20:4(5Z,8Z,11Z,14Z)/18:1(9Z)); enzyme: Phosphatidylserine synthase
5. PS(20:4(5Z,8Z,11Z,14Z)/18:1(9Z)) => PE(20:4(5Z,8Z,11Z,14Z)/18:1(9Z)) + Carbon dioxide; enzyme: Phosphatidylserine decarboxylase

Proteins:
Ethanolamine-phosphate cytidylyltransferase (PCYT2, Q5EA75)

Metabolites:
Adenosine diphosphate; Adenosine triphosphate; Carbon dioxide; CDP-ethanolamine; Choline; Cytidine monophosphate; Cytidine triphosphate; DG(20:4(5Z,8Z,11Z,14Z)/18:1(9Z)/0:0); Ethanolamine; Hydrogen Ion; L-Serine; O-Phosphoethanolamine; PC(20:4(5Z,8Z,11Z,14Z)/18:1(9Z)); PE(20:4(5Z,8Z,11Z,14Z)/18:1(9Z)); Phosphatidylcholine; PS(20:4(5Z,8Z,11Z,14Z)/18:1(9Z)); Pyrophosphate